nitrate reduction VIIIb (dissimilatory) in an organism or community that the file does not name
Subsystem of filtered-Reactions.tbl (DriesClose/Validation-PaRMMoSaHN), a genome-scale metabolic model of an organism or community that the file does not name. It holds 3 reactions and 3 genes.

- H+ + NADH + Q => NAD + QH2 in the cytosol. NADH:ubiquinone oxidoreductase (EC 1.6.5.9), encoded by OCPOBL_04045 or OCPOBL_04300.
- Nitrate + Ubiquinol-8 => Nitrite + H2O + Ubiquinone-8 in the cytosol. NarA (EC 1.7.5.1), encoded by OCPOBL_04305.
- H+ + NADH + Ubiquinone-8 => NAD + Ubiquinol-8 in the cytosol. DPNH-coenzyme Q reductase (EC 1.6.5.9), encoded by OCPOBL_04045 or OCPOBL_04300.